Organism: Mus musculus
Category: Metabolic
Propagated by homology from PW023538

Summary
A triglyceride (TG, triacylglycerol, TAG, or triacylglyceride) is an ester derived from glycerol and three fatty acids. Triglycerides are the main constituents of body fat in humans and other animals, as well as vegetable fat. They are also present in the blood to enable the bidirectional transference of adipose fat and blood glucose from the liver, and are a major component of human skin oils. (Wikipedia) De novo biosynthesis of triglycerides is also known as the phosphatidic acid pathway, and it is mainly associated with the liver and adipose tissue. All membrane-localized enzymes are coloured dark green in the image. First, dihydroxyacetone phosphate (or glycerone phosphate) from glycolysis is used by the cytosolic enzyme glycerol-3-phosphate dehydrogenase [NAD(+)] to synthesize sn-glycerol 3-phosphate. Second, the mitochondrial outer membrane enzyme glycerol-3-phosphate acyltransferase esterifies an acyl-group to the sn-1 position of sn-glycerol 3-phosphate to form 1-acyl-sn-glycerol 3-phosphate (lysophosphatidic acid or LPA). The next three steps are localized to the endoplasmic reticulum membrane. The enzyme 1-acyl-sn-glycerol-3-phosphate acyltransferase converts LPA into phosphatidic acid (1,2-diacyl-sn-glycerol 3-phosphate) by esterifying an acyl-group to the sn-2 position of the glycerol backbone. Next, magnesium-dependent phosphatidate phosphatase catalyzes the conversion of phosphatidic acid into diacylglycerol. Last, the enzyme diacylglycerol O-acyltransferase synthesizes triacylglycerol from diacylglycerol and a fatty acyl-CoA.

Reactions among these elements
1. Dihydroxyacetone phosphate + NADH => Glycerol 3-phosphate + NAD; catalyst: Glycerol-3-phosphate dehydrogenase [NAD(+)], cytoplasmic (Gpd1)
2. Gondoyl-CoA + Glycerol 3-phosphate => Coenzyme A + LysoPA(20:1(11Z)/0:0); catalyst: Glycerol-3-phosphate acyltransferase (Gpam)
3. LysoPA(20:1(11Z)/0:0) + Tetracosanoyl-CoA   => Coenzyme A + PA(20:1(11Z)/24:0); catalyst: 1-Acyl-sn-glycerol-3-phosphate acyltransferase (Agpat2)
4. PA(20:1(11Z)/24:0) + Water => DG(20:1(11Z)/24:0/0:0) + Phosphate; catalyst: Phosphatidate phosphatase (Lpin1)
5. DG(20:1(11Z)/24:0/0:0) + Erucoyl-CoA => TG(20:1(11Z)/24:0/22:1(13Z)) + Coenzyme A; catalyst: Diacylglycerol O-acyltransferase

Proteins
Glycerol-3-phosphate dehydrogenase [NAD(+)], cytoplasmic (Gpd1, P13707); Glycerol-3-phosphate dehydrogenase [NAD(+)], cytoplasmic (Gpd1, Q5DTS5); Glycerol-3-phosphate acyltransferase; 1-acyl-sn-glycerol-3-phosphate acyltransferase

Genes in the diagram
Gpam, Agpat1, Lpin1, Dgat1

Metabolites
Coenzyme A; DG(20:1(11Z)/24:0/0:0); Dihydroxyacetone phosphate; Erucoyl-CoA; Glycerol 3-phosphate; Gondoyl-CoA; Hydrogen Ion; LysoPA(20:1(11Z)/0:0); NAD; NADH; PA(20:1(11Z)/24:0); Phosphate; Tetracosanoyl-CoA  ; TG(20:1(11Z)/24:0/22:1(13Z)); Water

Pathway: De Novo Triacylglycerol Biosynthesis TG(20:1(11Z)/24:0/22:1(13Z)) (PW137844)